ecModel (SysBioChalmers/EnzymeConstrained_humanModels): Fatty acid oxidation (part 3 of 9)
Organism: Homo sapiens
1437 reactions and 67 genes.

369. Beta Oxidation of Long Chain Fatty Acid (arm)
   6 CoA + 6 FAD + 6 H2O + myristoyl-CoA + 6 NAD+ -> pmet_FAOXC140  (mitochondria)
   Genes: ACADM or ACADS

370. Beta Oxidation of Long Chain Fatty Acid (No1)
   1.4468e-05 prot_P11310 [extracellular] + pmet_FAOXC140 [mitochondria] -> 7 acetyl-CoA [mitochondria] + 6 FADH2 [mitochondria] + 6 H+ [mitochondria] + 6 NADH [mitochondria]
   Genes: ACADM

371. Beta Oxidation of Long Chain Fatty Acid (No2)
   6.825e-06 prot_P16219 [extracellular] + pmet_FAOXC140 [mitochondria] -> 7 acetyl-CoA [mitochondria] + 6 FADH2 [mitochondria] + 6 H+ [mitochondria] + 6 NADH [mitochondria]
   Genes: ACADS

372. Trans-Tetradec-2-Enoyl Coenzyme A Reductase (arm)
   myristoyl-CoA + NADP+ -> pmet_r0652  (mitochondria)
   Genes: PECR or MECR

373. Trans-Tetradec-2-Enoyl Coenzyme A Reductase (No1)
   8.7627e-05 prot_Q9BY49 [extracellular] + pmet_r0652 [mitochondria] -> (2E)-tetradecenoyl-CoA [mitochondria] + H+ [mitochondria] + NADPH [mitochondria]
   Genes: PECR

374. Trans-Tetradec-2-Enoyl Coenzyme A Reductase (reversible) (arm)
   (2E)-tetradecenoyl-CoA + H+ + NADPH -> pmet_r0652_REV  (mitochondria)
   Genes: PECR or MECR

375. Trans-Tetradec-2-Enoyl Coenzyme A Reductase (reversible) (No1)
   8.7627e-05 prot_Q9BY49 [extracellular] + pmet_r0652_REV [mitochondria] -> myristoyl-CoA [mitochondria] + NADP+ [mitochondria]
   Genes: PECR

376. Acyl-CoA Oxidase (arm)
   myristoyl-CoA + ubiquinone -> pmet_r1449  (mitochondria)
   Genes: ACOX3 or ACOX1

377. Acyl-CoA Oxidase (No1)
   12.8601 prot_O15254 [extracellular] + pmet_r1449 [mitochondria] -> (2E)-tetradecenoyl-CoA [mitochondria] + ubiquinol [mitochondria]
   Genes: ACOX3

378. Acyl-CoA Oxidase (No2)
   12.8601 prot_Q15067 [extracellular] + pmet_r1449 [mitochondria] -> (2E)-tetradecenoyl-CoA [mitochondria] + ubiquinol [mitochondria]
   Genes: ACOX1

379. Fatty Acid Beta Oxidation (C14->C12), Mitochondrial (arm)
   CoA + FAD + H2O + myristoyl-CoA + NAD+ -> pmet_FAOXC14C12m  (mitochondria)
   Genes: ACADVL or HADHA or HADHB

380. Fatty Acid Beta Oxidation (C14->C12), Mitochondrial (No1)
   6.825e-06 prot_P49748 [extracellular] + pmet_FAOXC14C12m [mitochondria] -> acetyl-CoA [mitochondria] + FADH2 [mitochondria] + H+ [mitochondria] + lauroyl-CoA [mitochondria] + NADH [mitochondria]
   Genes: ACADVL

381. Trans-Dodec-2-Enoyl Coenzyme A Reductase (arm)
   lauroyl-CoA + NADP+ -> pmet_r0638  (mitochondria)
   Genes: PECR or MECR

382. Trans-Dodec-2-Enoyl Coenzyme A Reductase (No1)
   8.7627e-05 prot_Q9BY49 [extracellular] + pmet_r0638 [mitochondria] -> (2E)-dodecenoyl-CoA [mitochondria] + H+ [mitochondria] + NADPH [mitochondria]
   Genes: PECR

383. Trans-Dodec-2-Enoyl Coenzyme A Reductase (reversible) (arm)
   (2E)-dodecenoyl-CoA + H+ + NADPH -> pmet_r0638_REV  (mitochondria)
   Genes: PECR or MECR

384. Trans-Dodec-2-Enoyl Coenzyme A Reductase (reversible) (No1)
   8.7627e-05 prot_Q9BY49 [extracellular] + pmet_r0638_REV [mitochondria] -> lauroyl-CoA [mitochondria] + NADP+ [mitochondria]
   Genes: PECR

385. Acyl-CoA Oxidase (arm)
   lauroyl-CoA + ubiquinone -> pmet_r1447  (mitochondria)
   Genes: ACOX3 or ACOX1

386. Acyl-CoA Oxidase (No1)
   12.8601 prot_O15254 [extracellular] + pmet_r1447 [mitochondria] -> (2E)-dodecenoyl-CoA [mitochondria] + ubiquinol [mitochondria]
   Genes: ACOX3

387. Acyl-CoA Oxidase (No2)
   12.8601 prot_Q15067 [extracellular] + pmet_r1447 [mitochondria] -> (2E)-dodecenoyl-CoA [mitochondria] + ubiquinol [mitochondria]
   Genes: ACOX1

388. Fatty Acid Beta Oxidation (C12->C10), Mitochondrial (arm)
   CoA + FAD + H2O + lauroyl-CoA + NAD+ -> pmet_FAOXC12C10m  (mitochondria)
   Genes: ACADM or ECHS1 or HADH or ACAA2

389. Fatty Acid Beta Oxidation (C12->C10), Mitochondrial (No1)
   1.4468e-05 prot_P11310 [extracellular] + pmet_FAOXC12C10m [mitochondria] -> acetyl-CoA [mitochondria] + decanoyl-CoA [mitochondria] + FADH2 [mitochondria] + H+ [mitochondria] + NADH [mitochondria]
   Genes: ACADM

390. Trans-Dec-2-Enoyl Coenzyme A Reductase (arm)
   decanoyl-CoA + NADP+ -> pmet_r0735  (mitochondria)
   Genes: PECR or MECR

391. Trans-Dec-2-Enoyl Coenzyme A Reductase (No1)
   8.7627e-05 prot_Q9BY49 [extracellular] + pmet_r0735 [mitochondria] -> (2E)-decenoyl-CoA [mitochondria] + H+ [mitochondria] + NADPH [mitochondria]
   Genes: PECR

392. Fatty Acid Beta Oxidation (C10:1->C8), Mitochondrial (arm)
   (2E)-decenoyl-CoA + CoA + H2O + NAD+ -> pmet_FAOXC101C8m  (mitochondria)
   Genes: ECHS1 or HADH or ACAA2

393. Fatty Acid Beta Oxidation (C10:1->C8), Mitochondrial (No1)
   4.9017e-08 prot_P30084 [extracellular] + pmet_FAOXC101C8m [mitochondria] -> acetyl-CoA [mitochondria] + H+ [mitochondria] + NADH [mitochondria] + octanoyl-CoA [mitochondria]
   Genes: ECHS1

394. Fatty Acid Beta Oxidation (C10:1->C8), Mitochondrial (No2)
   1.5288e-07 prot_Q16836 [extracellular] + pmet_FAOXC101C8m [mitochondria] -> acetyl-CoA [mitochondria] + H+ [mitochondria] + NADH [mitochondria] + octanoyl-CoA [mitochondria]
   Genes: HADH

395. Fatty Acid Beta Oxidation (C10:1->C8), Mitochondrial (No3)
   1.8769e-05 prot_P42765 [extracellular] + pmet_FAOXC101C8m [mitochondria] -> acetyl-CoA [mitochondria] + H+ [mitochondria] + NADH [mitochondria] + octanoyl-CoA [mitochondria]
   Genes: ACAA2

396. Trans-Dec-2-Enoyl Coenzyme A Reductase (reversible) (arm)
   (2E)-decenoyl-CoA + H+ + NADPH -> pmet_r0735_REV  (mitochondria)
   Genes: PECR or MECR

397. Trans-Dec-2-Enoyl Coenzyme A Reductase (reversible) (No1)
   8.7627e-05 prot_Q9BY49 [extracellular] + pmet_r0735_REV [mitochondria] -> decanoyl-CoA [mitochondria] + NADP+ [mitochondria]
   Genes: PECR

398. Acyl-CoA Oxidase (arm)
   decanoyl-CoA + ubiquinone -> pmet_r1451  (mitochondria)
   Genes: ACOX3 or ACOX1

399. Acyl-CoA Oxidase (No1)
   0.00018155 prot_O15254 [extracellular] + pmet_r1451 [mitochondria] -> (2E)-decenoyl-CoA [mitochondria] + ubiquinol [mitochondria]
   Genes: ACOX3

400. Acyl-CoA Oxidase (No2)
   0.00018155 prot_Q15067 [extracellular] + pmet_r1451 [mitochondria] -> (2E)-decenoyl-CoA [mitochondria] + ubiquinol [mitochondria]
   Genes: ACOX1

401. Fatty Acid Beta Oxidation (C10->Ohc10), Mitochondrial (arm)
   decanoyl-CoA + FAD + H2O -> pmet_FAOXC10C10OHm  (mitochondria)
   Genes: ACADM or ECHS1

402. Fatty Acid Beta Oxidation (C10->Ohc10), Mitochondrial (No1)
   2.3742e-05 prot_P11310 [extracellular] + pmet_FAOXC10C10OHm [mitochondria] -> (S)-hydroxydecanoyl-CoA [mitochondria] + FADH2 [mitochondria]
   Genes: ACADM

403. Fatty Acid Beta Oxidation (C10->Ohc10), Mitochondrial (No2)
   4.9017e-08 prot_P30084 [extracellular] + pmet_FAOXC10C10OHm [mitochondria] -> (S)-hydroxydecanoyl-CoA [mitochondria] + FADH2 [mitochondria]
   Genes: ECHS1

404. Fatty Acid Beta Oxidation (C10->C8), Mitochondrial (arm)
   CoA + decanoyl-CoA + FAD + H2O + NAD+ -> pmet_FAOXC10C8m  (mitochondria)
   Genes: ACADM or ECHS1 or HADH or ACAA2

405. Fatty Acid Beta Oxidation (C10->C8), Mitochondrial (No1)
   2.3742e-05 prot_P11310 [extracellular] + pmet_FAOXC10C8m [mitochondria] -> acetyl-CoA [mitochondria] + FADH2 [mitochondria] + H+ [mitochondria] + NADH [mitochondria] + octanoyl-CoA [mitochondria]
   Genes: ACADM

406. Fatty Acid Beta Oxidation (C10->C8), Mitochondrial (No2)
   4.9017e-08 prot_P30084 [extracellular] + pmet_FAOXC10C8m [mitochondria] -> acetyl-CoA [mitochondria] + FADH2 [mitochondria] + H+ [mitochondria] + NADH [mitochondria] + octanoyl-CoA [mitochondria]
   Genes: ECHS1

407. Fatty Acid Beta Oxidation (C10->C8), Mitochondrial (No3)
   1.5288e-07 prot_Q16836 [extracellular] + pmet_FAOXC10C8m [mitochondria] -> acetyl-CoA [mitochondria] + FADH2 [mitochondria] + H+ [mitochondria] + NADH [mitochondria] + octanoyl-CoA [mitochondria]
   Genes: HADH

408. Fatty Acid Beta Oxidation (C10->C8), Mitochondrial (No4)
   1.8769e-05 prot_P42765 [extracellular] + pmet_FAOXC10C8m [mitochondria] -> acetyl-CoA [mitochondria] + FADH2 [mitochondria] + H+ [mitochondria] + NADH [mitochondria] + octanoyl-CoA [mitochondria]
   Genes: ACAA2

409. Trans-Dec-2-Enoyl Coenzyme A Reductase (reversible) (No2)
   0.0016244 prot_Q9BV79 [extracellular] + pmet_r0735_REV [mitochondria] -> decanoyl-CoA [mitochondria] + NADP+ [mitochondria]
   Genes: MECR

410. Trans-Dec-2-Enoyl Coenzyme A Reductase (No2)
   2.9301e-06 prot_Q9BV79 [extracellular] + pmet_r0735 [mitochondria] -> (2E)-decenoyl-CoA [mitochondria] + H+ [mitochondria] + NADPH [mitochondria]
   Genes: MECR

411. Fatty Acid Beta Oxidation (C12->C10), Mitochondrial (No2)
   4.9017e-08 prot_P30084 [extracellular] + pmet_FAOXC12C10m [mitochondria] -> acetyl-CoA [mitochondria] + decanoyl-CoA [mitochondria] + FADH2 [mitochondria] + H+ [mitochondria] + NADH [mitochondria]
   Genes: ECHS1

412. Fatty Acid Beta Oxidation (C12->C10), Mitochondrial (No3)
   1.5288e-07 prot_Q16836 [extracellular] + pmet_FAOXC12C10m [mitochondria] -> acetyl-CoA [mitochondria] + decanoyl-CoA [mitochondria] + FADH2 [mitochondria] + H+ [mitochondria] + NADH [mitochondria]
   Genes: HADH

413. Fatty Acid Beta Oxidation (C12->C10), Mitochondrial (No4)
   1.8769e-05 prot_P42765 [extracellular] + pmet_FAOXC12C10m [mitochondria] -> acetyl-CoA [mitochondria] + decanoyl-CoA [mitochondria] + FADH2 [mitochondria] + H+ [mitochondria] + NADH [mitochondria]
   Genes: ACAA2

414. Fatty Acid Beta Oxidation (C12->Ohc12), Mitochondrial (arm)
   FAD + H2O + lauroyl-CoA -> pmet_FAOXC12C12OHm  (mitochondria)
   Genes: ACADM or ECHS1

415. Fatty Acid Beta Oxidation (C12->Ohc12), Mitochondrial (No1)
   1.4468e-05 prot_P11310 [extracellular] + pmet_FAOXC12C12OHm [mitochondria] -> (S)-3-hydroxydodecanoyl-CoA [mitochondria] + FADH2 [mitochondria]
   Genes: ACADM

416. Fatty Acid Beta Oxidation (C12->Ohc12), Mitochondrial (No2)
   4.9017e-08 prot_P30084 [extracellular] + pmet_FAOXC12C12OHm [mitochondria] -> (S)-3-hydroxydodecanoyl-CoA [mitochondria] + FADH2 [mitochondria]
   Genes: ECHS1

417. Trans-Dodec-2-Enoyl Coenzyme A Reductase (reversible) (No2)
   0.0016244 prot_Q9BV79 [extracellular] + pmet_r0638_REV [mitochondria] -> lauroyl-CoA [mitochondria] + NADP+ [mitochondria]
   Genes: MECR

418. Trans-Dodec-2-Enoyl Coenzyme A Reductase (No2)
   2.9301e-06 prot_Q9BV79 [extracellular] + pmet_r0638 [mitochondria] -> (2E)-dodecenoyl-CoA [mitochondria] + H+ [mitochondria] + NADPH [mitochondria]
   Genes: MECR

419. Fatty Acid Beta Oxidation (C14->C12), Mitochondrial (No2)
   2.3837e-06 prot_P40939 [extracellular] + pmet_FAOXC14C12m [mitochondria] -> acetyl-CoA [mitochondria] + FADH2 [mitochondria] + H+ [mitochondria] + lauroyl-CoA [mitochondria] + NADH [mitochondria]
   Genes: HADHA

420. Fatty Acid Beta Oxidation (C14->C12), Mitochondrial (No3)
   1.8769e-05 prot_P55084 [extracellular] + pmet_FAOXC14C12m [mitochondria] -> acetyl-CoA [mitochondria] + FADH2 [mitochondria] + H+ [mitochondria] + lauroyl-CoA [mitochondria] + NADH [mitochondria]
   Genes: HADHB

421. Fatty Acid Beta Oxidation (C14->C14Oh), Mitochondrial (arm)
   FAD + H2O + myristoyl-CoA -> pmet_FAOXC14C14OHm  (mitochondria)
   Genes: ACADVL or HADHA

422. Fatty Acid Beta Oxidation (C14->C14Oh), Mitochondrial (No1)
   6.825e-06 prot_P49748 [extracellular] + pmet_FAOXC14C14OHm [mitochondria] -> (S)-3-hydroxytetradecanoyl-CoA [mitochondria] + FADH2 [mitochondria]
   Genes: ACADVL

423. Fatty Acid Beta Oxidation (C14->C14Oh), Mitochondrial (No2)
   2.3837e-06 prot_P40939 [extracellular] + pmet_FAOXC14C14OHm [mitochondria] -> (S)-3-hydroxytetradecanoyl-CoA [mitochondria] + FADH2 [mitochondria]
   Genes: HADHA

424. Carnitine Transferase (reversible) (No1)
   L-carnitine [mitochondria] + myristoyl-CoA [mitochondria] + 0.0057438 prot_P23786 [extracellular] -> CoA [mitochondria] + tetradecenoylcarnitine(5) [mitochondria]
   Genes: CPT2

425. Carnitine Transferase (No1)
   CoA [mitochondria] + tetradecenoylcarnitine(5) [mitochondria] + 0.0057438 prot_P23786 [extracellular] -> L-carnitine [mitochondria] + myristoyl-CoA [mitochondria]
   Genes: CPT2

426. Transport of Octadecenoyl Coenzyme A into Mitochondrial Matrix (reversible) (No1)
   L-carnitine [mitochondria] + oleoyl-CoA [mitochondria] + 0.0057438 prot_P23786 [extracellular] -> CoA [mitochondria] + octadecenoylcarnitine(5) [mitochondria]
   Genes: CPT2

427. Transport of Octadecenoyl Coenzyme A into Mitochondrial Matrix (No1)
   CoA [mitochondria] + octadecenoylcarnitine(5) [mitochondria] + 0.0057438 prot_P23786 [extracellular] -> L-carnitine [mitochondria] + oleoyl-CoA [mitochondria]
   Genes: CPT2

428. Carnitine Transferase (reversible) (No1)
   (2E)-octadecenoyl-CoA [mitochondria] + L-carnitine [mitochondria] + 0.0057438 prot_P23786 [extracellular] -> (9E)-octadecenoylcarnitine [mitochondria] + CoA [mitochondria]
   Genes: CPT2

429. Carnitine Transferase (No1)
   (9E)-octadecenoylcarnitine [mitochondria] + CoA [mitochondria] + 0.0057438 prot_P23786 [extracellular] -> (2E)-octadecenoyl-CoA [mitochondria] + L-carnitine [mitochondria]
   Genes: CPT2

430. Beta Oxidation Fatty Acid (arm)
   (2E)-octadecenoyl-CoA + 5 CoA + 4 FAD + 5 H2O + 5 NAD+ -> pmet_FAOXC1811601m  (mitochondria)
   Genes: ACADM or ACADS

431. Beta Oxidation Fatty Acid (No1)
   1.4468e-05 prot_P11310 [extracellular] + pmet_FAOXC1811601m [mitochondria] -> 5 acetyl-CoA [mitochondria] + 4 FADH2 [mitochondria] + 5 H+ [mitochondria] + 5 NADH [mitochondria] + octanoyl-CoA [mitochondria]
   Genes: ACADM

432. Beta Oxidation Fatty Acid (No2)
   6.825e-06 prot_P16219 [extracellular] + pmet_FAOXC1811601m [mitochondria] -> 5 acetyl-CoA [mitochondria] + 4 FADH2 [mitochondria] + 5 H+ [mitochondria] + 5 NADH [mitochondria] + octanoyl-CoA [mitochondria]
   Genes: ACADS

433. Carnitine Transferase (reversible) (No1)
   L-carnitine [mitochondria] + linolenoyl-CoA [mitochondria] + 0.0057438 prot_P23786 [extracellular] -> CoA [mitochondria] + Alpha-Linolenyl Carnitine [mitochondria]
   Genes: CPT2

434. Carnitine Transferase (No1)
   CoA [mitochondria] + Alpha-Linolenyl Carnitine [mitochondria] + 0.0057438 prot_P23786 [extracellular] -> L-carnitine [mitochondria] + linolenoyl-CoA [mitochondria]
   Genes: CPT2

435. R Group Transport into the Mitochondria (reversible) (No1)
   L-carnitine [mitochondria] + R Total 2 Coenzyme A [mitochondria] + 0.0057438 prot_P23786 [extracellular] -> CoA [mitochondria] + R Total 2 Carnitine [mitochondria]
   Genes: CPT2

436. R Group Transport into the Mitochondria (No1)
   CoA [mitochondria] + R Total 2 Carnitine [mitochondria] + 0.0057438 prot_P23786 [extracellular] -> L-carnitine [mitochondria] + R Total 2 Coenzyme A [mitochondria]
   Genes: CPT2

437. R Group Transport into the Mitochondria (reversible) (No1)
   L-carnitine [mitochondria] + R Total 3 Coenzyme A [mitochondria] + 0.0057438 prot_P23786 [extracellular] -> CoA [mitochondria] + R Total 3 Carnitine [mitochondria]
   Genes: CPT2

438. R Group Transport into the Mitochondria (No1)
   CoA [mitochondria] + R Total 3 Carnitine [mitochondria] + 0.0057438 prot_P23786 [extracellular] -> L-carnitine [mitochondria] + R Total 3 Coenzyme A [mitochondria]
   Genes: CPT2

439. R Group Transport into the Mitochondria (reversible) (No1)
   L-carnitine [mitochondria] + R Total Coenzyme A [mitochondria] + 0.0057438 prot_P23786 [extracellular] -> CoA [mitochondria] + R Total Carnitine [mitochondria]
   Genes: CPT2

440. R Group Transport into the Mitochondria (No1)
   CoA [mitochondria] + R Total Carnitine [mitochondria] + 0.0057438 prot_P23786 [extracellular] -> L-carnitine [mitochondria] + R Total Coenzyme A [mitochondria]
   Genes: CPT2

441. Carnitine Transferase (reversible) (No1)
   L-carnitine [mitochondria] + (9Z,12Z,15Z,18Z,21Z)-tetracosapentaenoyl-CoA [mitochondria] + 0.0057438 prot_P23786 [extracellular] -> CoA [mitochondria] + (9Z,12Z,15Z,18Z,21Z)-tetracosapentaenoylcarnitine [mitochondria]
   Genes: CPT2

442. Transport into the Mitochondria (Carnitine) (reversible)
   (9Z,12Z,15Z,18Z,21Z)-tetracosapentaenoylcarnitine [mitochondria] -> (9Z,12Z,15Z,18Z,21Z)-tetracosapentaenoylcarnitine [cytosol]
   Genes: SLC25A20

443. Transport into the Mitochondria (Carnitine)
   (9Z,12Z,15Z,18Z,21Z)-tetracosapentaenoylcarnitine [cytosol] -> (9Z,12Z,15Z,18Z,21Z)-tetracosapentaenoylcarnitine [mitochondria]
   Genes: SLC25A20

444. Carnitine Transferase (No1)
   CoA [mitochondria] + (9Z,12Z,15Z,18Z,21Z)-tetracosapentaenoylcarnitine [mitochondria] + 0.0057438 prot_P23786 [extracellular] -> L-carnitine [mitochondria] + (9Z,12Z,15Z,18Z,21Z)-tetracosapentaenoyl-CoA [mitochondria]
   Genes: CPT2

445. Carnitine Transferase (reversible) (No1)
   L-carnitine [mitochondria] + (6Z,9Z,12Z,15Z,18Z)-tetracosapentaenoyl-CoA [mitochondria] + 0.0057438 prot_P23786 [extracellular] -> CoA [mitochondria] + (6Z,9Z,12Z,15Z,18Z)-tetracosapentaenoylcarnitine [mitochondria]
   Genes: CPT2

446. Transport into the Mitochondria (Carnitine) (reversible), EC 3.6.1.15
   (6Z,9Z,12Z,15Z,18Z)-tetracosapentaenoylcarnitine [mitochondria] -> (6Z,9Z,12Z,15Z,18Z)-tetracosapentaenoylcarnitine [cytosol]
   Genes: SLC25A20

447. Transport into the Mitochondria (Carnitine), EC 3.6.1.15
   (6Z,9Z,12Z,15Z,18Z)-tetracosapentaenoylcarnitine [cytosol] -> (6Z,9Z,12Z,15Z,18Z)-tetracosapentaenoylcarnitine [mitochondria]
   Genes: SLC25A20

448. Carnitine Transferase (No1)
   CoA [mitochondria] + (6Z,9Z,12Z,15Z,18Z)-tetracosapentaenoylcarnitine [mitochondria] + 0.0057438 prot_P23786 [extracellular] -> L-carnitine [mitochondria] + (6Z,9Z,12Z,15Z,18Z)-tetracosapentaenoyl-CoA [mitochondria]
   Genes: CPT2

449. Carnitine Transferase (reversible) (No1)
   L-carnitine [mitochondria] + (9Z,12Z,15Z,18Z)-tetracosatetraenoyl-CoA [mitochondria] + 0.0057438 prot_P23786 [extracellular] -> CoA [mitochondria] + (9Z,12Z,15Z,18Z)-tetracosatetraenoylcarnitine [mitochondria]
   Genes: CPT2

450. Transport into the Mitochondria (Carnitine) (reversible)
   (9Z,12Z,15Z,18Z)-tetracosatetraenoylcarnitine [mitochondria] -> (9Z,12Z,15Z,18Z)-tetracosatetraenoylcarnitine [cytosol]
   Genes: SLC25A20

451. Transport into the Mitochondria (Carnitine)
   (9Z,12Z,15Z,18Z)-tetracosatetraenoylcarnitine [cytosol] -> (9Z,12Z,15Z,18Z)-tetracosatetraenoylcarnitine [mitochondria]
   Genes: SLC25A20

452. Carnitine Transferase (No1)
   CoA [mitochondria] + (9Z,12Z,15Z,18Z)-tetracosatetraenoylcarnitine [mitochondria] + 0.0057438 prot_P23786 [extracellular] -> L-carnitine [mitochondria] + (9Z,12Z,15Z,18Z)-tetracosatetraenoyl-CoA [mitochondria]
   Genes: CPT2

453. Transport of 11-Octadecenoyl Carnitine into the Mitochondrial Matrix (reversible) (No1)
   L-carnitine [mitochondria] + 11-Octadecenoyl Coenzyme A [mitochondria] + 0.0057438 prot_P23786 [extracellular] -> CoA [mitochondria] + 11-Octadecenoyl Carnitine [mitochondria]
   Genes: CPT2

454. Beta Oxidation of Fatty Acid (arm)
   5 CoA + 2 FAD + 5 H2O + linolenoyl-CoA + 5 NAD+ -> pmet_FAOXC183803m  (mitochondria)
   Genes: ACADM or ACADS

455. Beta Oxidation of Fatty Acid (No1)
   1.4468e-05 prot_P11310 [extracellular] + pmet_FAOXC183803m [mitochondria] -> 5 acetyl-CoA [mitochondria] + 2 FADH2 [mitochondria] + 5 H+ [mitochondria] + 5 NADH [mitochondria] + octanoyl-CoA [mitochondria]
   Genes: ACADM

456. Beta Oxidation of Fatty Acid (No2)
   6.825e-06 prot_P16219 [extracellular] + pmet_FAOXC183803m [mitochondria] -> 5 acetyl-CoA [mitochondria] + 2 FADH2 [mitochondria] + 5 H+ [mitochondria] + 5 NADH [mitochondria] + octanoyl-CoA [mitochondria]
   Genes: ACADS

457. Fatty Acid Beta Oxidation (C18:3->C16:3), Mitochondrial (arm)
   CoA + FAD + H2O + linolenoyl-CoA + NAD+ -> pmet_FAOXC183C163m  (mitochondria)
   Genes: ACADVL or HADHA or HADHB

458. Fatty Acid Beta Oxidation (C18:3->C16:3), Mitochondrial (No1)
   6.825e-06 prot_P49748 [extracellular] + pmet_FAOXC183C163m [mitochondria] -> acetyl-CoA [mitochondria] + FADH2 [mitochondria] + H+ [mitochondria] + NADH [mitochondria] + 7,10,13-Hexadecatrienoyl Coenzyme A [mitochondria]
   Genes: ACADVL

459. Fatty Acid Beta Oxidation (C16:3->C14:3), Mitochondrial (arm)
   CoA + FAD + H2O + NAD+ + 7,10,13-Hexadecatrienoyl Coenzyme A -> pmet_FAOXC163C143m  (mitochondria)
   Genes: ACADVL or HADHA or HADHB

460. Fatty Acid Beta Oxidation (C16:3->C14:3), Mitochondrial (No1)
   6.825e-06 prot_P49748 [extracellular] + pmet_FAOXC163C143m [mitochondria] -> acetyl-CoA [mitochondria] + FADH2 [mitochondria] + H+ [mitochondria] + NADH [mitochondria] + 5,8,11-Tetradecatrienoyl Coenzyme A [mitochondria]
   Genes: ACADVL

461. Fatty Acid Beta Oxidation (C14:3->C12:3), Mitochondrial (arm)
   CoA + FAD + H2O + NAD+ + 5,8,11-Tetradecatrienoyl Coenzyme A -> pmet_FAOXC143C123m  (mitochondria)
   Genes: ACADVL or HADHA or HADHB

462. Fatty Acid Beta Oxidation (C14:3->C12:3), Mitochondrial (No1)
   6.825e-06 prot_P49748 [extracellular] + pmet_FAOXC143C123m [mitochondria] -> acetyl-CoA [mitochondria] + FADH2 [mitochondria] + H+ [mitochondria] + NADH [mitochondria] + 3,6,9-Dodecatrienoyl Coenzyme A [mitochondria]
   Genes: ACADVL

463. Isomerization (C12:3), Mitochondrial (No1)
   3,6,9-Dodecatrienoyl Coenzyme A [mitochondria] + 1.0175e-05 prot_P42126 [extracellular] -> 2,6,9-Dodecatrienoyl Coenzyme A [mitochondria]
   Genes: ECI1

464. Fatty Acid Beta Oxidation (C12:3->C10:2), Mitochondrial (arm)
   CoA + H2O + NAD+ + 2,6,9-Dodecatrienoyl Coenzyme A -> pmet_FAOXC123C102m  (mitochondria)
   Genes: ECHS1 or HADH or ACAA2

465. Fatty Acid Beta Oxidation (C12:3->C10:2), Mitochondrial (No1)
   4.9017e-08 prot_P30084 [extracellular] + pmet_FAOXC123C102m [mitochondria] -> acetyl-CoA [mitochondria] + H+ [mitochondria] + NADH [mitochondria] + 4,7-Decadienoyl Coenzyme A [mitochondria]
   Genes: ECHS1

466. Fatty Acid Beta Oxidation (C10:2->C10:3), Mitochondrial (No1)
   FAD [mitochondria] + 4,7-Decadienoyl Coenzyme A [mitochondria] + 1.4468e-05 prot_P11310 [extracellular] -> FADH2 [mitochondria] + 2,4,7-Decatrienoyl Coenzyme A [mitochondria]
   Genes: ACADM

467. Fatty Acid Beta Oxidation (C10:3->C10:2), Mitochondrial (No1)
   H+ [mitochondria] + NADPH [mitochondria] + 2,4,7-Decatrienoyl Coenzyme A [mitochondria] + 2.924e-05 prot_Q16698 [extracellular] -> NADP+ [mitochondria] + 3,7-Decadienoyl Coenzyme A [mitochondria]
   Genes: DECR1

468. Isomerization (C10:2), Mitochondrial (No1)
   3,7-Decadienoyl Coenzyme A [mitochondria] + 1.0175e-05 prot_P42126 [extracellular] -> 2,7-Decadienoyl Coenzyme A [mitochondria]
   Genes: ECI1

469. Fatty Acid Beta Oxidation (C10:2->C8:1), Mitochondrial (arm)
   CoA + H2O + NAD+ + 2,7-Decadienoyl Coenzyme A -> pmet_FAOXC102C81m  (mitochondria)
   Genes: ECHS1 or HADH or ACAA2

470. Fatty Acid Beta Oxidation (C10:2->C8:1), Mitochondrial (No1)
   4.9017e-08 prot_P30084 [extracellular] + pmet_FAOXC102C81m [mitochondria] -> acetyl-CoA [mitochondria] + H+ [mitochondria] + NADH [mitochondria] + 5-Octenoyl Coenzyme A [mitochondria]
   Genes: ECHS1

471. Fatty Acid Beta Oxidation (C8:1->C6:1), Mitochondrial (arm)
   CoA + FAD + H2O + NAD+ + 5-Octenoyl Coenzyme A -> pmet_FAOXC81C61m  (mitochondria)
   Genes: ACADM or ECHS1 or HADH or ACAA2

472. Fatty Acid Beta Oxidation (C8:1->C6:1), Mitochondrial (No1)
   1.4468e-05 prot_P11310 [extracellular] + pmet_FAOXC81C61m [mitochondria] -> acetyl-CoA [mitochondria] + FADH2 [mitochondria] + H+ [mitochondria] + NADH [mitochondria] + 3-Hexenoyl Coenzyme A [mitochondria]
   Genes: ACADM

473. Isomerization (C6:1), Mitochondrial (No1)
   3-Hexenoyl Coenzyme A [mitochondria] + 1.0175e-05 prot_P42126 [extracellular] -> (2E)-hexenoyl-CoA [mitochondria]
   Genes: ECI1

474. Fatty Acid Beta Oxidation (C8:1->C6:1), Mitochondrial (No2)
   4.9017e-08 prot_P30084 [extracellular] + pmet_FAOXC81C61m [mitochondria] -> acetyl-CoA [mitochondria] + FADH2 [mitochondria] + H+ [mitochondria] + NADH [mitochondria] + 3-Hexenoyl Coenzyme A [mitochondria]
   Genes: ECHS1

475. Fatty Acid Beta Oxidation (C8:1->C6:1), Mitochondrial (No3)
   1.5288e-07 prot_Q16836 [extracellular] + pmet_FAOXC81C61m [mitochondria] -> acetyl-CoA [mitochondria] + FADH2 [mitochondria] + H+ [mitochondria] + NADH [mitochondria] + 3-Hexenoyl Coenzyme A [mitochondria]
   Genes: HADH

476. Fatty Acid Beta Oxidation (C8:1->C6:1), Mitochondrial (No4)
   1.8769e-05 prot_P42765 [extracellular] + pmet_FAOXC81C61m [mitochondria] -> acetyl-CoA [mitochondria] + FADH2 [mitochondria] + H+ [mitochondria] + NADH [mitochondria] + 3-Hexenoyl Coenzyme A [mitochondria]
   Genes: ACAA2

477. Fatty Acid Beta Oxidation (C10:2->C8:1), Mitochondrial (No2)
   1.5288e-07 prot_Q16836 [extracellular] + pmet_FAOXC102C81m [mitochondria] -> acetyl-CoA [mitochondria] + H+ [mitochondria] + NADH [mitochondria] + 5-Octenoyl Coenzyme A [mitochondria]
   Genes: HADH

478. Fatty Acid Beta Oxidation (C10:2->C8:1), Mitochondrial (No3)
   1.8769e-05 prot_P42765 [extracellular] + pmet_FAOXC102C81m [mitochondria] -> acetyl-CoA [mitochondria] + H+ [mitochondria] + NADH [mitochondria] + 5-Octenoyl Coenzyme A [mitochondria]
   Genes: ACAA2

479. Fatty Acid Beta Oxidation (C12:3->C10:2), Mitochondrial (No2)
   1.5288e-07 prot_Q16836 [extracellular] + pmet_FAOXC123C102m [mitochondria] -> acetyl-CoA [mitochondria] + H+ [mitochondria] + NADH [mitochondria] + 4,7-Decadienoyl Coenzyme A [mitochondria]
   Genes: HADH

480. Fatty Acid Beta Oxidation (C12:3->C10:2), Mitochondrial (No3)
   1.8769e-05 prot_P42765 [extracellular] + pmet_FAOXC123C102m [mitochondria] -> acetyl-CoA [mitochondria] + H+ [mitochondria] + NADH [mitochondria] + 4,7-Decadienoyl Coenzyme A [mitochondria]
   Genes: ACAA2

481. Fatty Acid Beta Oxidation (C14:3->C12:3), Mitochondrial (No2)
   2.3837e-06 prot_P40939 [extracellular] + pmet_FAOXC143C123m [mitochondria] -> acetyl-CoA [mitochondria] + FADH2 [mitochondria] + H+ [mitochondria] + NADH [mitochondria] + 3,6,9-Dodecatrienoyl Coenzyme A [mitochondria]
   Genes: HADHA

482. Fatty Acid Beta Oxidation (C14:3->C12:3), Mitochondrial (No3)
   1.8769e-05 prot_P55084 [extracellular] + pmet_FAOXC143C123m [mitochondria] -> acetyl-CoA [mitochondria] + FADH2 [mitochondria] + H+ [mitochondria] + NADH [mitochondria] + 3,6,9-Dodecatrienoyl Coenzyme A [mitochondria]
   Genes: HADHB

483. Fatty Acid Beta Oxidation (C16:3->C14:3), Mitochondrial (No2)
   2.3837e-06 prot_P40939 [extracellular] + pmet_FAOXC163C143m [mitochondria] -> acetyl-CoA [mitochondria] + FADH2 [mitochondria] + H+ [mitochondria] + NADH [mitochondria] + 5,8,11-Tetradecatrienoyl Coenzyme A [mitochondria]
   Genes: HADHA

484. Fatty Acid Beta Oxidation (C16:3->C14:3), Mitochondrial (No3)
   1.8769e-05 prot_P55084 [extracellular] + pmet_FAOXC163C143m [mitochondria] -> acetyl-CoA [mitochondria] + FADH2 [mitochondria] + H+ [mitochondria] + NADH [mitochondria] + 5,8,11-Tetradecatrienoyl Coenzyme A [mitochondria]
   Genes: HADHB

485. Hydrolysis of 7, 10, 13-Hexadecatrienoylcoa to 7, 10, 13-Hexadecatrienoic Acid (arm)
   H2O + 7,10,13-Hexadecatrienoyl Coenzyme A -> pmet_HEXDTRm  (mitochondria)
   Genes: ACOT7 or ACOT8 or ACOT13 or ACOT2

486. Hydrolysis of 7, 10, 13-Hexadecatrienoylcoa to 7, 10, 13-Hexadecatrienoic Acid (No1)
   8.4175e-07 prot_O00154 [extracellular] + pmet_HEXDTRm [mitochondria] -> CoA [mitochondria] + H+ [mitochondria] + (Z,Z,Z)-7,10,13-Hexadecatrienoic Acid [mitochondria]
   Genes: ACOT7

487. Hydrolysis of 7, 10, 13-Hexadecatrienoylcoa to 7, 10, 13-Hexadecatrienoic Acid (No2)
   1.5964e-07 prot_O14734 [extracellular] + pmet_HEXDTRm [mitochondria] -> CoA [mitochondria] + H+ [mitochondria] + (Z,Z,Z)-7,10,13-Hexadecatrienoic Acid [mitochondria]
   Genes: ACOT8

488. Hydrolysis of 7, 10, 13-Hexadecatrienoylcoa to 7, 10, 13-Hexadecatrienoic Acid (No3)
   1.5964e-07 prot_Q9NPJ3 [extracellular] + pmet_HEXDTRm [mitochondria] -> CoA [mitochondria] + H+ [mitochondria] + (Z,Z,Z)-7,10,13-Hexadecatrienoic Acid [mitochondria]
   Genes: ACOT13

489. Hydrolysis of 7, 10, 13-Hexadecatrienoylcoa to 7, 10, 13-Hexadecatrienoic Acid (No4)
   8.4175e-07 prot_P49753 [extracellular] + pmet_HEXDTRm [mitochondria] -> CoA [mitochondria] + H+ [mitochondria] + (Z,Z,Z)-7,10,13-Hexadecatrienoic Acid [mitochondria]
   Genes: ACOT2

490. Fatty Acid Beta Oxidation (C18:3->C16:3), Mitochondrial (No2)
   2.3837e-06 prot_P40939 [extracellular] + pmet_FAOXC183C163m [mitochondria] -> acetyl-CoA [mitochondria] + FADH2 [mitochondria] + H+ [mitochondria] + NADH [mitochondria] + 7,10,13-Hexadecatrienoyl Coenzyme A [mitochondria]
   Genes: HADHA

491. Fatty Acid Beta Oxidation (C18:3->C16:3), Mitochondrial (No3)
   1.8769e-05 prot_P55084 [extracellular] + pmet_FAOXC183C163m [mitochondria] -> acetyl-CoA [mitochondria] + FADH2 [mitochondria] + H+ [mitochondria] + NADH [mitochondria] + 7,10,13-Hexadecatrienoyl Coenzyme A [mitochondria]
   Genes: HADHB

492. Beta Oxidation Fatty Acid (arm)
   5 CoA + 4 FAD + 5 H2O + 5 NAD+ + oleoyl-CoA -> pmet_FAOXC1811603m  (mitochondria)
   Genes: ACADM or ACADS

493. Beta Oxidation Fatty Acid (No1)
   1.4468e-05 prot_P11310 [extracellular] + pmet_FAOXC1811603m [mitochondria] -> 5 acetyl-CoA [mitochondria] + 4 FADH2 [mitochondria] + 5 H+ [mitochondria] + 5 NADH [mitochondria] + octanoyl-CoA [mitochondria]
   Genes: ACADM

494. Beta Oxidation Fatty Acid (No2)
   6.825e-06 prot_P16219 [extracellular] + pmet_FAOXC1811603m [mitochondria] -> 5 acetyl-CoA [mitochondria] + 4 FADH2 [mitochondria] + 5 H+ [mitochondria] + 5 NADH [mitochondria] + octanoyl-CoA [mitochondria]
   Genes: ACADS

495. Trans-Tetradec-2-Enoyl Coenzyme A Reductase (reversible) (No2)
   0.0016244 prot_Q9BV79 [extracellular] + pmet_r0652_REV [mitochondria] -> myristoyl-CoA [mitochondria] + NADP+ [mitochondria]
   Genes: MECR

496. Trans-Tetradec-2-Enoyl Coenzyme A Reductase (No2)
   2.9301e-06 prot_Q9BV79 [extracellular] + pmet_r0652 [mitochondria] -> (2E)-tetradecenoyl-CoA [mitochondria] + H+ [mitochondria] + NADPH [mitochondria]
   Genes: MECR

497. Fatty Acid Beta Oxidation (C16->C14), Mitochondrial (No2)
   2.3837e-06 prot_P40939 [extracellular] + pmet_FAOXC16C14m [mitochondria] -> acetyl-CoA [mitochondria] + FADH2 [mitochondria] + H+ [mitochondria] + myristoyl-CoA [mitochondria] + NADH [mitochondria]
   Genes: HADHA

498. Fatty Acid Beta Oxidation (C16->C14), Mitochondrial (No3)
   1.8769e-05 prot_P55084 [extracellular] + pmet_FAOXC16C14m [mitochondria] -> acetyl-CoA [mitochondria] + FADH2 [mitochondria] + H+ [mitochondria] + myristoyl-CoA [mitochondria] + NADH [mitochondria]
   Genes: HADHB

499. Fatty Acid Beta Oxidation (C16->C16Oh), Mitochondrial (arm)
   FAD + H2O + palmitoyl-CoA -> pmet_FAOXC16C16OHm  (mitochondria)
   Genes: ACADVL or HADHA

500. Fatty Acid Beta Oxidation (C16->C16Oh), Mitochondrial (No1)
   0.00012801 prot_P49748 [extracellular] + pmet_FAOXC16C16OHm [mitochondria] -> FADH2 [mitochondria] + 3-Hydroxyhexadecanoyl Coenzyme A [mitochondria]
   Genes: ACADVL

501. Fatty Acid Beta Oxidation (C16->C16Oh), Mitochondrial (No2)
   2.3837e-06 prot_P40939 [extracellular] + pmet_FAOXC16C16OHm [mitochondria] -> FADH2 [mitochondria] + 3-Hydroxyhexadecanoyl Coenzyme A [mitochondria]
   Genes: HADHA

502. Trans-Hexadec-2-Enoyl Coenzyme A Reductase (reversible) (No2)
   0.0016244 prot_Q9BV79 [extracellular] + pmet_r0309_REV [mitochondria] -> NADP+ [mitochondria] + palmitoyl-CoA [mitochondria]
   Genes: MECR

503. Beta Oxidation Fatty Acid (arm)
   5 CoA + 4 FAD + 5 H2O + 5 NAD+ + 11-Octadecenoyl Coenzyme A -> pmet_FAOXC1811602m  (mitochondria)
   Genes: ACADM or ACADS

504. Beta Oxidation Fatty Acid (No1)
   1.4468e-05 prot_P11310 [extracellular] + pmet_FAOXC1811602m [mitochondria] -> 5 acetyl-CoA [mitochondria] + 4 FADH2 [mitochondria] + 5 H+ [mitochondria] + 5 NADH [mitochondria] + octanoyl-CoA [mitochondria]
   Genes: ACADM

505. Beta Oxidation Fatty Acid (No2)
   6.825e-06 prot_P16219 [extracellular] + pmet_FAOXC1811602m [mitochondria] -> 5 acetyl-CoA [mitochondria] + 4 FADH2 [mitochondria] + 5 H+ [mitochondria] + 5 NADH [mitochondria] + octanoyl-CoA [mitochondria]
   Genes: ACADS

506. Fatty Acid Beta Oxidation (C18:1->C16:1), Mitochondrial (arm)
   CoA + FAD + H2O + NAD+ + 11-Octadecenoyl Coenzyme A -> pmet_FAOXC181C161m  (mitochondria)
   Genes: ACADVL or HADHA or HADHB

507. Fatty Acid Beta Oxidation (C18:1->C16:1), Mitochondrial (No1)
   6.825e-06 prot_P49748 [extracellular] + pmet_FAOXC181C161m [mitochondria] -> acetyl-CoA [mitochondria] + FADH2 [mitochondria] + H+ [mitochondria] + NADH [mitochondria] + palmitoleoyl-CoA [mitochondria]
   Genes: ACADVL

508. Beta Oxidation Fatty Acid (arm)
   4 CoA + 3 FAD + 4 H2O + 4 NAD+ + palmitoleoyl-CoA -> pmet_FAOXC16180m  (mitochondria)
   Genes: ACADM or ACADS

509. Beta Oxidation Fatty Acid (No1)
   1.4468e-05 prot_P11310 [extracellular] + pmet_FAOXC16180m [mitochondria] -> 4 acetyl-CoA [mitochondria] + 3 FADH2 [mitochondria] + 4 H+ [mitochondria] + 4 NADH [mitochondria] + octanoyl-CoA [mitochondria]
   Genes: ACADM

510. Beta Oxidation Fatty Acid (No2)
   6.825e-06 prot_P16219 [extracellular] + pmet_FAOXC16180m [mitochondria] -> 4 acetyl-CoA [mitochondria] + 3 FADH2 [mitochondria] + 4 H+ [mitochondria] + 4 NADH [mitochondria] + octanoyl-CoA [mitochondria]
   Genes: ACADS

511. Fatty Acid Beta Oxidation (C16:1->C14:1), Mitochondrial (arm)
   CoA + FAD + H2O + NAD+ + palmitoleoyl-CoA -> pmet_FAOXC161C141m  (mitochondria)
   Genes: ACADVL or HADHA or HADHB

512. Fatty Acid Beta Oxidation (C16:1->C14:1), Mitochondrial (No1)
   6.825e-06 prot_P49748 [extracellular] + pmet_FAOXC161C141m [mitochondria] -> acetyl-CoA [mitochondria] + FADH2 [mitochondria] + H+ [mitochondria] + NADH [mitochondria] + 7-Tetradecenoyl Coenzyme A [mitochondria]
   Genes: ACADVL

513. Fatty Acid Beta Oxidation (C14:1->C12:1), Mitochondrial (arm)
   CoA + FAD + H2O + NAD+ + 7-Tetradecenoyl Coenzyme A -> pmet_FAOXC141C121m  (mitochondria)
   Genes: ACADVL or HADHA or HADHB

514. Fatty Acid Beta Oxidation (C14:1->C12:1), Mitochondrial (No1)
   6.825e-06 prot_P49748 [extracellular] + pmet_FAOXC141C121m [mitochondria] -> acetyl-CoA [mitochondria] + FADH2 [mitochondria] + H+ [mitochondria] + NADH [mitochondria] + 5-Dodecenoyl Coenzyme A [mitochondria]
   Genes: ACADVL

515. Fatty Acid Beta Oxidation (C12:1->C10:1), Mitochondrial (arm)
   CoA + FAD + H2O + NAD+ + 5-Dodecenoyl Coenzyme A -> pmet_FAOXC121C101m  (mitochondria)
   Genes: ACADM or ECHS1 or HADH or ACAA2

516. Fatty Acid Beta Oxidation (C12:1->C10:1), Mitochondrial (No1)
   1.4468e-05 prot_P11310 [extracellular] + pmet_FAOXC121C101m [mitochondria] -> acetyl-CoA [mitochondria] + FADH2 [mitochondria] + H+ [mitochondria] + NADH [mitochondria] + trans-3-decenoyl-CoA [mitochondria]
   Genes: ACADM

517. Fatty Acid Beta Oxidation (C12:1->C10:1), Mitochondrial (No2)
   4.9017e-08 prot_P30084 [extracellular] + pmet_FAOXC121C101m [mitochondria] -> acetyl-CoA [mitochondria] + FADH2 [mitochondria] + H+ [mitochondria] + NADH [mitochondria] + trans-3-decenoyl-CoA [mitochondria]
   Genes: ECHS1

518. Fatty Acid Beta Oxidation (C12:1->C10:1), Mitochondrial (No3)
   1.5288e-07 prot_Q16836 [extracellular] + pmet_FAOXC121C101m [mitochondria] -> acetyl-CoA [mitochondria] + FADH2 [mitochondria] + H+ [mitochondria] + NADH [mitochondria] + trans-3-decenoyl-CoA [mitochondria]
   Genes: HADH

519. Fatty Acid Beta Oxidation (C12:1->C10:1), Mitochondrial (No4)
   1.8769e-05 prot_P42765 [extracellular] + pmet_FAOXC121C101m [mitochondria] -> acetyl-CoA [mitochondria] + FADH2 [mitochondria] + H+ [mitochondria] + NADH [mitochondria] + trans-3-decenoyl-CoA [mitochondria]
   Genes: ACAA2

520. Fatty Acid Beta Oxidation (C14:1->C12:1), Mitochondrial (No2)
   2.3837e-06 prot_P40939 [extracellular] + pmet_FAOXC141C121m [mitochondria] -> acetyl-CoA [mitochondria] + FADH2 [mitochondria] + H+ [mitochondria] + NADH [mitochondria] + 5-Dodecenoyl Coenzyme A [mitochondria]
   Genes: HADHA

521. Fatty Acid Beta Oxidation (C14:1->C12:1), Mitochondrial (No3)
   1.8769e-05 prot_P55084 [extracellular] + pmet_FAOXC141C121m [mitochondria] -> acetyl-CoA [mitochondria] + FADH2 [mitochondria] + H+ [mitochondria] + NADH [mitochondria] + 5-Dodecenoyl Coenzyme A [mitochondria]
   Genes: HADHB